NT5022 (franciscozorrilla/melanie_screen_GEMs): Inorganic Ion Transport and Metabolism
Organism: an organism or community that the file does not name
58 reactions and 25 genes.
The model file names no subsystems; reactions are grouped by the subsystem or pathway that their identifiers have in BiGG, VMH, KEGG or MetaCyc, so a group may be only a fragment of its pathway.

reaction | equation | compartment | EC | gene rule | PMID
ARBTNR2: Aerobactin reductase | 2 Aerobactin + Reduced FMN => 2 Aerobactin minus Fe3 + 2 Fe2+ + FMN + 2 H+ | cytosol | - | - | -
ARBTNtpp: Aerobactin secretion (to periplasm) | Aerobactin minus Fe3 [cytosol] + H+ [periplasm] => H+ [cytosol] + Aerobactin minus Fe3 [periplasm] | several | - | - | -
CA2t3pp: Calcium (Ca+2) transport out via proton antiport (periplasm) | Calcium [cytosol] + H+ [periplasm] => H+ [cytosol] + Calcium [periplasm] | several | - | - | -
CAt6pp: Calcium / sodium antiporter (1:1) | Calcium [cytosol] + Sodium [periplasm] <=> Sodium [cytosol] + Calcium [periplasm] | several | - | - | -
CLt3_2pp: Chloride transport out via proton antiport (2:1) (periplasm) | H+ [cytosol] + 2 Chloride [periplasm] => 2 Chloride [cytosol] + H+ [periplasm] | several | - | NZ_CP028341_1_1757 or NZ_CP028341_1_68 | -
CU1Opp: Cuprous Oxidase (Cu+1) | 4 Cu+ + 4 H+ + O2 => 4 Cu2+ + 2 H2O | periplasm | 1.16.3 | - | -
CU2abcpp: Copper (Cu+2) ABC transporter (periplasm) | ATP [cytosol] + Cu2+ [cytosol] + H2O [cytosol] => ADP [cytosol] + H+ [cytosol] + Phosphate [cytosol] + Cu2+ [periplasm] | several | 3.6.3.4 | - | -
ENTERHpp: Enterobactin hydrolase | H2O [cytosol] + Enterochelin [periplasm] => 2-3-dihydroxybenzoylserine trimer [periplasm] | several | - | - | -
DHBSZ3tex: 23dhbsz secretion | 2-3-dihydroxybenzoylserine trimer [periplasm] => 2-3-dihydroxybenzoylserine trimer [extracellular space] | several | - | - | -
FDMO2: FMNH2-dependent monooxygenase (methanesulfonate) | Reduced FMN + Methanesulfonate + O2 => Formaldehyde + FMN + H+ + H2O + Sulfite | cytosol | 1.14.14.5 | - | -
FDMO4: FMNH2-dependent monooxygenase (butanesulfonate) | Butanesulfonate + Reduced FMN + O2 => Butanal + FMN + H+ + H2O + Sulfite | cytosol | 1.14.14.5 | - | -
FDMO6: FMNH2-dependent monooxygenase (sulfoacetate) | Reduced FMN + O2 + Sulfoacetate => FMN + Glyoxylate + H+ + H2O + Sulfite | cytosol | - | - | -
FE2abcpp: Iron (II) transport via ABC system (periplasm) | ATP [cytosol] + H2O [cytosol] + Fe2+ [periplasm] => ADP [cytosol] + Fe2+ [cytosol] + H+ [cytosol] + Phosphate [cytosol] | several | - | NZ_CP028341_1_1417 or NZ_CP028341_1_625 | -
FE2t2pp: Iron (II) transport in via proton symport (periplasm) | Fe2+ [periplasm] + H+ [periplasm] => Fe2+ [cytosol] + H+ [cytosol] | several | - | NZ_CP028341_1_1560 | -
FE3DHBZSabcpp: Ferric 2,3-dihydroxybenzoylserine transport via ABC system (periplasm) | ATP [cytosol] + H2O [cytosol] + Ferric 2,3-dihydroxybenzoylserine [periplasm] => ADP [cytosol] + Ferric 2,3-dihydroxybenzoylserine [cytosol] + H+ [cytosol] + Phosphate [cytosol] | several | - | - | -
FE3DHBZR: Release of Fe(III) from ferric 2,3-dihydroxybenzoylserine | Ferric 2,3-dihydroxybenzoylserine => 2,3-dihydroxybenzoylserine + Fe3+ | cytosol | - | - | -
FEENTERabcpp: Fe-enterobactin transport via ABC system (periplasm) | ATP [cytosol] + H2O [cytosol] + Fe-enterobactin [periplasm] => ADP [cytosol] + Fe-enterobactin [cytosol] + H+ [cytosol] + Phosphate [cytosol] | several | 3.6.3.34 | - | -
FEENTERR1: Fe-enterobactin reduction (Fe(III)-unloading) | FADH2 + 2 Fe-enterobactin => 2 Enterochelin + FAD + 2 Fe2+ + 2 H+ | cytosol | - | - | -
ENTERES: Enterochelin Esterase | Enterochelin + 3 H2O => 3 2,3-dihydroxybenzoylserine + 3 H+ | cytosol | 3.1.1 | - | -
ENTERGLCT1: Glycosyl transferase | Enterochelin + UDPglucose => H+ + UDP + Enterobactin monoglycosylated | cytosol | - | - | -
ENTERGLCT2: Glycosyl transferase | UDPglucose + Enterobactin monoglycosylated => H+ + UDP + Salmochelin-S4 | cytosol | - | - | -
FEENTERR2: Fe-enterobactin reduction (Fe(III)-unloading) | 2 Fe-enterobactin + Reduced FMN => 2 Enterochelin + 2 Fe2+ + FMN + 2 H+ | cytosol | - | - | -
FEENTERR3: Fe-enterobactin reduction (Fe(III)-unloading) | 2 Fe-enterobactin + Reduced riboflavin => 2 Enterochelin + 2 Fe2+ + 2 H+ + Riboflavin | cytosol | - | - | -
FEENTERtex: Enterochelin transport (secretion periplasm) | Enterochelin [periplasm] + H+ [periplasm] => H+ [cytosol] + Enterochelin [extracellular space] | several | - | - | -
FEROpp: Ferroxidase | 4 Fe2+ + 4 H+ + O2 => 4 Fe3+ + 2 H2O | periplasm | 1.16.3.1 | - | -
FE3abcpp: Iron (III) transport via ABC system (periplasm to cytoplasm) | ATP [cytosol] + H2O [cytosol] + Fe3+ [periplasm] => ADP [cytosol] + Fe3+ [cytosol] + H+ [cytosol] + Phosphate [cytosol] | several | 3.6.3.30 | NZ_CP028341_1_198 | -
MG2t3_2pp: Magnesium (Mg+2) transport in/out via proton antiport (periplasm) | 2 H+ [cytosol] + Magnesium [periplasm] <=> Magnesium [cytosol] + 2 H+ [periplasm] | several | - | - | -
MG2uabcpp: Magnesium (Mg+2) ABC transporter (ubtake, periplasm) | ATP [cytosol] + H2O [cytosol] + Magnesium [periplasm] => ADP [cytosol] + H+ [cytosol] + Magnesium [cytosol] + Phosphate [cytosol] | several | 3.6.3.2 | NZ_CP028341_1_1281 | -
MOBDabcpp: Molybdate transport via ABC system (periplasm) | ATP [cytosol] + H2O [cytosol] + Molybdate [periplasm] => ADP [cytosol] + H+ [cytosol] + Molybdate [cytosol] + Phosphate [cytosol] | several | 3.6.3.29 | NZ_CP028341_1_1070 or NZ_CP028341_1_198 | -
NAt3_2pp: Sodium proton antiporter (H:NA is 2) (periplasm) | Sodium [cytosol] + 2 H+ [periplasm] => 2 H+ [cytosol] + Sodium [periplasm] | several | - | NZ_CP028341_1_604 | -
NH4tpp: Ammonia reversible transport (periplasm) | Ammonium [periplasm] <=> Ammonium [cytosol] | several | - | none (spontaneous) | -
NO2t2rpp: Nitrite transport in via proton symport, reversible (periplasm) | H+ [periplasm] + Nitrite [periplasm] <=> H+ [cytosol] + Nitrite [cytosol] | several | - | - | -
O2tpp: O2 transport via diffusion (periplasm) | O2 [periplasm] <=> O2 [cytosol] | several | - | none (spontaneous) | -
PIuabcpp: Phosphate transport via ABC system (uptake, periplasm) | ATP [cytosol] + H2O [cytosol] + Phosphate [periplasm] => ADP [cytosol] + H+ [cytosol] + 2 Phosphate [cytosol] | several | 3.6.3.27 | NZ_CP028341_1_289 or (NZ_CP028341_1_287 and NZ_CP028341_1_288) | -
SALCHS4FEabcpp: Salmochelin S4 Fe III transport via ABC system periplasm | ATP [cytosol] + H2O [cytosol] + Salmochelin-S4-Fe-III [periplasm] => ADP [cytosol] + H+ [cytosol] + Phosphate [cytosol] + Salmochelin-S4-Fe-III [cytosol] | several | - | - | -
SALCHS4FER1: Salmochelin S4 Fe III reduction Fe III unloading | FADH2 + 2 Salmochelin-S4-Fe-III => FAD + 2 Fe2+ + 2 H+ + 2 Salmochelin-S4 | cytosol | - | - | -
SALCHS4FER2: Salmochelin S4 Fe III reduction Fe III unloading | Reduced FMN + 2 Salmochelin-S4-Fe-III => 2 Fe2+ + FMN + 2 H+ + 2 Salmochelin-S4 | cytosol | - | - | -
SALCHS4FER3: Salmochelin S4 Fe III reduction Fe III unloading | Reduced riboflavin + 2 Salmochelin-S4-Fe-III => 2 Fe2+ + 2 H+ + Riboflavin + 2 Salmochelin-S4 | cytosol | - | - | -
SALCHS4Hpp: Salmochelin s4 hydrolase | H2O + Salmochelin-S4 => Salmochelin-S2 | periplasm | - | - | -
SALCHS2tex: Salmochelin s2 secretion | Salmochelin-S2 [periplasm] => Salmochelin-S2 [extracellular space] | several | - | - | -
SALCHS4tex: Salmochelin S4 transport secretion periplasm | H+ [periplasm] + Salmochelin-S4 [periplasm] => H+ [cytosol] + Salmochelin-S4 [extracellular space] | several | - | - | -
SULabcpp: Sulfate transport via ABC system (periplasm) | ATP [cytosol] + H2O [cytosol] + Sulfate [periplasm] => ADP [cytosol] + H+ [cytosol] + Phosphate [cytosol] + Sulfate [cytosol] | several | 3.6.3.25 | NZ_CP028341_1_1070 or NZ_CP028341_1_198 | -
TSULabcpp: Thiosulfate transport via ABC system (periplasm) | ATP [cytosol] + H2O [cytosol] + Thiosulfate [periplasm] => ADP [cytosol] + H+ [cytosol] + Phosphate [cytosol] + Thiosulfate [cytosol] | several | 3.6.3.25 | NZ_CP028341_1_1070 or NZ_CP028341_1_198 | -
CD2t3pp: Cadmium (Cd+2) transport out via proton antiport (periplasm) | Cadmium [cytosol] + H+ [periplasm] => H+ [cytosol] + Cadmium [periplasm] | several | - | NZ_CP028341_1_1344 | -
CD2tpp: Cadmium (+2) transport in via permease (no H+) | Cadmium [periplasm] => Cadmium [cytosol] | several | - | - | -
COBALT2abcpp: Cobalt (Co+2) ABC transporter (periplasm) | ATP [cytosol] + Co2+ [cytosol] + H2O [cytosol] => ADP [cytosol] + H+ [cytosol] + Phosphate [cytosol] + Co2+ [periplasm] | several | - | NZ_CP028341_1_55 | -
Cobalt2abcppI: Cobalt II transport via ABC system periplasm I | ATP [cytosol] + H2O [cytosol] + Co2+ [periplasm] => ADP [cytosol] + Co2+ [cytosol] + H+ [cytosol] + Phosphate [cytosol] | several | - | - | -
COBALT2t3pp: Cobalt (Co+2) transport out via proton antiport (periplasm) | Co2+ [cytosol] + H+ [periplasm] => H+ [cytosol] + Co2+ [periplasm] | several | - | NZ_CP028341_1_1344 | -
COBALT2tpp: Cobalt transport in via permease (no H+) | Co2+ [periplasm] => Co2+ [cytosol] | several | - | - | -
Kt2pp: Potassium transport in via proton symport (periplasm) | H+ [periplasm] + Potassium [periplasm] => H+ [cytosol] + Potassium [cytosol] | several | - | NZ_CP028341_1_1554 or NZ_CP028341_1_1680 | -
Kt3pp: Potassium transport out via proton antiport (periplasm) | Potassium [cytosol] + H+ [periplasm] => H+ [cytosol] + Potassium [periplasm] | several | - | - | -
MN2t3pp: Manganese (Mn+2) transport out via proton antiport (periplasm) | Mn2+ [cytosol] + H+ [periplasm] => H+ [cytosol] + Mn2+ [periplasm] | several | - | NZ_CP028341_1_1344 | -
MNabc_1: Manganese Mn2 transport via ABC system periplasm | ATP [cytosol] + H2O [cytosol] + Mn2+ [periplasm] => ADP [cytosol] + H+ [cytosol] + Mn2+ [cytosol] + Phosphate [cytosol] | several | 3.6.3.35 | NZ_CP028341_1_764 or NZ_CP028341_1_850 | -
NI2t3pp: Nickle (Ni+2) transport out via proton antiport (periplasm) | Nickel [cytosol] + H+ [periplasm] => H+ [cytosol] + Nickel [periplasm] | several | - | NZ_CP028341_1_1344 | -
NI2uabcpp: Nickel transport via ABC system (uptake, periplasm) | ATP [cytosol] + H2O [cytosol] + Nickel [periplasm] => ADP [cytosol] + H+ [cytosol] + Nickel [cytosol] + Phosphate [cytosol] | several | 3.6.3.24 | NZ_CP028341_1_1133 or NZ_CP028341_1_1605 or NZ_CP028341_1_490 or NZ_CP028341_1_491 or (NZ_CP028341_1_1605 and NZ_CP028341_1_491) or (NZ_CP028341_1_490 and NZ_CP028341_1_491) or (NZ_CP028341_1_1605 and NZ_CP028341_1_490 and NZ_CP028341_1_491) | -
ZN2abcpp: Zinc (Zn+2) ABC transporter, efflux (periplasm) | ATP [cytosol] + H2O [cytosol] + Zinc [cytosol] => ADP [cytosol] + H+ [cytosol] + Phosphate [cytosol] + Zinc [periplasm] | several | 3.6.3.5 | NZ_CP028341_1_55 | -
ZNabcpp: Zinc (Zn+2) transport via ABC system (periplasm) | ATP [cytosol] + H2O [cytosol] + Zinc [periplasm] => ADP [cytosol] + H+ [cytosol] + Phosphate [cytosol] + Zinc [cytosol] | several | 3.6.3.5 | NZ_CP028341_1_222 or NZ_CP028341_1_419 or NZ_CP028341_1_850 or (NZ_CP028341_1_763 and NZ_CP028341_1_850) | -
ZN2t3pp: Zinc (Zn+2) transport out via proton antiport (periplasm) | Zinc [cytosol] + H+ [periplasm] => H+ [cytosol] + Zinc [periplasm] | several | - | NZ_CP028341_1_1344 | -